Biosynthesis of nucleotide sugars - Nitrosomonas communis
KEGG pathway nco01250
Organism: Nitrosomonas communis (Prokaryotes > Bacteria > Betaproteobacteria > Nitrosomonas)
Derived from the reference map by orthology, which does not show that the pathway is active here.
Class: Pathway map

UDP-MurNAc biosynthesis, Fru-6P => UDP-MurNAc (module M00995, complete in this genome)
Step 1: D-Fructose 6-phosphate => D-Glucosamine 6-phosphate. L-Glutamine + D-Fructose 6-phosphate <=> L-Glutamate + D-Glucosamine 6-phosphate (R00768, EC 2.6.1.16). Catalysed by glutamine---fructose-6-phosphate transaminase (isomerizing): AAW31_01460.
Step 2: D-Glucosamine 6-phosphate => alpha-D-Glucosamine 1-phosphate. alpha-D-Glucosamine 1-phosphate <=> D-Glucosamine 6-phosphate (R02060, EC 5.4.2.10). Catalysed by phosphoglucosamine mutase: glmM (AAW31_05760).
Step 3: alpha-D-Glucosamine 1-phosphate => N-Acetyl-alpha-D-glucosamine 1-phosphate. Acetyl-CoA + alpha-D-Glucosamine 1-phosphate <=> CoA + N-Acetyl-alpha-D-glucosamine 1-phosphate (R05332, EC 2.3.1.157). Catalysed by bifunctional UDP-N-acetylglucosamine pyrophosphorylase / glucosamine-1-phosphate N-acetyltransferase: glmU (AAW31_01465).
Step 4: N-Acetyl-alpha-D-glucosamine 1-phosphate => UDP-N-acetyl-alpha-D-glucosamine. UTP + N-Acetyl-alpha-D-glucosamine 1-phosphate <=> Diphosphate + UDP-N-acetyl-alpha-D-glucosamine (R00416, EC 2.7.7.23). Catalysed by bifunctional UDP-N-acetylglucosamine pyrophosphorylase / glucosamine-1-phosphate N-acetyltransferase: glmU.
Step 5: UDP-N-acetyl-alpha-D-glucosamine => UDP-N-acetyl-3-(1-carboxyvinyl)-D-glucosamine. Phosphoenolpyruvate + UDP-N-acetyl-alpha-D-glucosamine <=> UDP-N-acetyl-3-(1-carboxyvinyl)-D-glucosamine + Orthophosphate (R00660, EC 2.5.1.7). Catalysed by UDP-N-acetylglucosamine 1-carboxyvinyltransferase: AAW31_03395.
Step 6: UDP-N-acetyl-3-(1-carboxyvinyl)-D-glucosamine => UDP-N-acetylmuramate. UDP-N-acetylmuramate + NAD+ <=> UDP-N-acetyl-3-(1-carboxyvinyl)-D-glucosamine + NADH + H+ (R03191, EC 1.3.1.98). Catalysed by UDP-N-acetylmuramate dehydrogenase: AAW31_07390. Alternatively: UDP-N-acetylmuramate + NADP+ <=> UDP-N-acetyl-3-(1-carboxyvinyl)-D-glucosamine + NADPH + H+ (R03192, EC 1.3.1.98). Catalysed by UDP-N-acetylmuramate dehydrogenase: AAW31_07390.

dTDP-L-Rha biosynthesis, Glc-1P => dTDP-L-Rha (module M00793, complete in this genome)
Step 1: D-Glucose 1-phosphate => dTDP-glucose. dTTP + D-Glucose 1-phosphate <=> Diphosphate + dTDP-glucose (R02328, EC 2.7.7.24). Catalysed by glucose-1-phosphate thymidylyltransferase: AAW31_16360.
Step 2: dTDP-glucose => dTDP-4-oxo-6-deoxy-D-glucose. dTDP-glucose <=> dTDP-4-oxo-6-deoxy-D-glucose + H2O (R06513, EC 4.2.1.46). Catalysed by dTDP-glucose 4,6-dehydratase: AAW31_08690.
Step 3: dTDP-4-oxo-6-deoxy-D-glucose <=> dTDP-4-dehydro-beta-L-rhamnose (R06514, EC 5.1.3.13). Catalysed by dTDP-4-dehydrorhamnose 3,5-epimerase: AAW31_16355.
Step 4: dTDP-4-dehydro-beta-L-rhamnose => dTDP-L-rhamnose. dTDP-L-rhamnose + NADP+ <=> dTDP-4-dehydro-beta-L-rhamnose + NADPH + H+ (R02777, EC 1.1.1.133). Catalysed by dTDP-4-dehydrorhamnose reductase: AAW31_08695.

UDP-MurNAc biosynthesis, anhMurNAc => UDP-MurNAc (module M00996, complete in this genome)
Step 1: 1,6-Anhydro-N-acetyl-beta-muramate => N-Acetylmuramic acid 6-phosphate. ATP + 1,6-Anhydro-N-acetyl-beta-muramate + H2O <=> ADP + N-Acetylmuramic acid 6-phosphate (R12755, EC 2.7.1.170). Catalysed by anhydro-N-acetylmuramic acid kinase: AAW31_16325.
Step 2: N-Acetylmuramic acid 6-phosphate => N-Acetylmuramate. N-Acetylmuramic acid 6-phosphate + H2O <=> N-Acetylmuramate + Orthophosphate (R11785, EC 3.1.3.105). Catalysed by N-acetyl-D-muramate 6-phosphate phosphatase: AAW31_06470.
Step 3: N-Acetylmuramate => N-Acetylmuramic acid alpha-1-phosphate. N-Acetylmuramate + ATP <=> N-Acetylmuramic acid alpha-1-phosphate + ADP (R11024, EC 2.7.1.221). Catalysed by N-acetylmuramate 1-kinase: AAW31_13440.
Step 4: N-Acetylmuramic acid alpha-1-phosphate => UDP-N-acetylmuramate. N-Acetylmuramic acid alpha-1-phosphate + UTP <=> UDP-N-acetylmuramate + Diphosphate (R11025, EC 2.7.7.99). Catalysed by N-acetyl-alpha-D-muramate 1-phosphate uridylyltransferase: AAW31_13445.

UDP-Glc biosynthesis, Glc => UDP-Glc (module M00549, complete in this genome)
Step 1: alpha-D-Glucose => alpha-D-Glucose 6-phosphate. ATP + alpha-D-Glucose <=> ADP + alpha-D-Glucose 6-phosphate (R01786, EC 2.7.1.2). Catalysed by glucokinase: AAW31_00730.
Step 2: alpha-D-Glucose 6-phosphate => D-Glucose 1-phosphate. D-Glucose 1-phosphate <=> alpha-D-Glucose 6-phosphate (R00959, EC 5.4.2.2). Catalysed by phosphoglucomutase: AAW31_09420.
Step 3: D-Glucose 1-phosphate => UDP-glucose. UTP + D-Glucose 1-phosphate <=> Diphosphate + UDP-glucose (R00289, EC 2.7.7.9). Catalysed by UTP--glucose-1-phosphate uridylyltransferase: AAW31_16945.

GDP-Man biosynthesis, Fru-6P => GDP-Man (module M01000, complete in this genome)
Step 1: D-Fructose 6-phosphate <=> D-Mannose 6-phosphate. D-Mannose 6-phosphate <=> D-Fructose 6-phosphate (R00772, EC 5.3.1.8). Catalysed by mannose-1-phosphate guanylyltransferase / mannose-6-phosphate isomerase: cpsB (AAW31_03205).
Step 2: D-Mannose 6-phosphate <=> D-Mannose 1-phosphate (R01818, EC 5.4.2.8). Catalysed by phosphomannomutase: AAW31_03150.
Step 3: D-Mannose 1-phosphate => GDP-mannose. GTP + D-Mannose 1-phosphate <=> Diphosphate + GDP-mannose (R00885, EC 2.7.7.13). Catalysed by mannose-1-phosphate guanylyltransferase / mannose-6-phosphate isomerase: cpsB.

GDP-L-Fuc biosynthesis, GDP-Man => GDP-L-Fuc (module M01016, complete in this genome)
Step 1: GDP-mannose => GDP-4-dehydro-6-deoxy-D-mannose. GDP-mannose <=> GDP-4-dehydro-6-deoxy-D-mannose + H2O (R00888, EC 4.2.1.47). Catalysed by GDPmannose 4,6-dehydratase: AAW31_03160.
Step 2: GDP-4-dehydro-6-deoxy-D-mannose => GDP-L-fucose. GDP-L-fucose + NADP+ <=> GDP-4-dehydro-6-deoxy-D-mannose + NADPH + H+ (R05692, EC 1.1.1.271). Catalysed by GDP-L-fucose synthase: AAW31_03155.

UDP-GlcA/GalA biosynthesis, UDP-Glc => UDP-GlcA => UDP-GalA (module M00999, complete in this genome)
Step 1: UDP-glucose => UDP-glucuronate. UDP-glucose + H2O + 2 NAD+ <=> UDP-glucuronate + 2 NADH + 2 H+ (R00286, EC 1.1.1.22). Catalysed by UDPglucose 6-dehydrogenase: AAW31_08035.
Step 2: UDP-glucuronate <=> UDP-D-galacturonate (R01385, EC 5.1.3.6). Catalysed by UDP-glucuronate 4-epimerase: AAW31_08040.

Further reactions
D-glycero-beta-D-manno-Heptose 1,7-bisphosphate => D-glycero-beta-D-manno-Heptose 1-phosphate. D-glycero-beta-D-manno-Heptose 1,7-bisphosphate + H2O <=> D-glycero-beta-D-manno-Heptose 1-phosphate + Orthophosphate (R05647, EC 3.1.3.82). Catalysed by D-glycero-D-manno-heptose 1,7-bisphosphate phosphatase: AAW31_17545.
CDP-4-dehydro-6-deoxy-D-glucose => CDP-4-dehydro-3,6-dideoxy-D-glucose. CDP-4-dehydro-3,6-dideoxy-D-glucose + NAD+ + H2O <=> CDP-4-dehydro-6-deoxy-D-glucose + NADH + H+ (R03391, EC 1.17.1.1). Catalysed by CDP-4-dehydro-6-deoxyglucose reductase, E3: AAW31_09165.
CDP-4-dehydro-6-deoxy-D-glucose => CDP-4-dehydro-3,6-dideoxy-D-glucose. CDP-4-dehydro-3,6-dideoxy-D-glucose + NADP+ + H2O <=> CDP-4-dehydro-6-deoxy-D-glucose + NADPH + H+ (R03392, EC 1.17.1.1). Catalysed by CDP-4-dehydro-6-deoxyglucose reductase, E3: AAW31_09165.
3-Deoxy-D-manno-octulosonate => CMP-3-deoxy-D-manno-octulosonate. CTP + 3-Deoxy-D-manno-octulosonate <=> Diphosphate + CMP-3-deoxy-D-manno-octulosonate (R03351, EC 2.7.7.38). Catalysed by 3-deoxy-manno-octulosonate cytidylyltransferase (CMP-KDO synthetase): AAW31_15905.
D-glycero-alpha-D-manno-Heptose 1,7-bisphosphate => D-glycero-alpha-D-manno-Heptose 1-phosphate. D-glycero-alpha-D-manno-Heptose 1,7-bisphosphate + H2O <=> D-glycero-alpha-D-manno-Heptose 1-phosphate + Orthophosphate (R09771, EC 3.1.3.83). Catalysed by D-glycero-D-manno-heptose 1,7-bisphosphate phosphatase: AAW31_17545.
UDP-N-acetyl-alpha-D-glucosamine <=> UDP-N-acetyl-D-mannosamine (R00420, EC 5.1.3.14). Catalysed by UDP-N-acetylglucosamine 2-epimerase (non-hydrolysing): AAW31_01560.
UDP-glucose <=> UDP-alpha-D-galactose (R00291, EC 5.1.3.2). Catalysed by UDP-glucose 4-epimerase: AAW31_01600, AAW31_15920.
D-Glucose 1-phosphate => ADP-glucose. ATP + D-Glucose 1-phosphate <=> Diphosphate + ADP-glucose (R00948, EC 2.7.7.27). Catalysed by glucose-1-phosphate adenylyltransferase: glgC (AAW31_00420), AAW31_08025, AAW31_08935.
alpha-D-Glucose 6-phosphate <=> D-Fructose 6-phosphate (R13199, EC 5.3.1.9). Catalysed by glucose-6-phosphate isomerase: pgi (AAW31_09425).
N-Acetyl-D-glucosamine => N-Acetyl-alpha-D-glucosamine 1-phosphate. N-Acetyl-D-glucosamine + ATP <=> N-Acetyl-alpha-D-glucosamine 1-phosphate + ADP (R08968, EC 2.7.1.162, 2.7.1.-). Catalysed by N-acetylmuramate 1-kinase: AAW31_13440.

Modules complete in this genome
UDP-Glc biosynthesis, Glc => UDP-Glc (M00549)
dTDP-L-Rha biosynthesis, Glc-1P => dTDP-L-Rha (M00793)
UDP-GlcNAc biosynthesis, prokaryotes, Fru-6P => UDP-GlcNAc (M00909)
UDP-MurNAc biosynthesis, Fru-6P => UDP-MurNAc (M00995)
GDP-L-Fuc biosynthesis, GDP-Man => GDP-L-Fuc (M01016)
UDP-GlcA/GalA biosynthesis, UDP-Glc => UDP-GlcA => UDP-GalA (M00999)
UDP-MurNAc biosynthesis, anhMurNAc => UDP-MurNAc (M00996)
GDP-Man biosynthesis, Fru-6P => GDP-Man (M01000)
